Transport in Lacticaseibacillus casei (part 2 of 2)
Subsystem of Lactobacillus casei strain Lc1542 (Tjmoutinho/Lactobacillus), a genome-scale metabolic model of Lacticaseibacillus casei. It holds 113 reactions and 127 genes.
The model file names no subsystems; reactions are grouped by the subsystem or pathway that their identifiers have in BiGG, VMH, KEGG or MetaCyc, so a group may be only a fragment of its pathway.

- H+ [extracellular] + D-Alanine [extracellular] <-> H+ [cytosol] + D-Alanine [cytosol]. D-alanine transport via proton symport (EC 2.A.3.1.-), encoded by 1582__SBML_DOT0SBML_DOT__peg_._159 or 1582__SBML_DOT0SBML_DOT__peg_._159.
- H2O [cytosol] + ATP [cytosol] + Thyminose [extracellular] -> ADP [cytosol] + Phosphate [cytosol] + H+ [cytosol] + Thyminose [cytosol]. monosaccharide-transporting ATPase (EC 3.6.3.17), encoded by 1582__SBML_DOT0SBML_DOT__peg_._1006 and 1582__SBML_DOT0SBML_DOT__peg_._1007 and 1582__SBML_DOT0SBML_DOT__peg_._1008.
- H2O [cytosol] + ATP [cytosol] + Maltose [extracellular] -> ADP [cytosol] + Phosphate [cytosol] + H+ [cytosol] + Maltose [cytosol]. Maltose-ABC transport (EC 3.6.3.18, 3.6.3.19, 3.A.1.1.-), encoded by 1582__SBML_DOT0SBML_DOT__peg_._117.
- H2O [cytosol] + ATP [cytosol] + Isethionate [extracellular] -> ADP [cytosol] + Phosphate [cytosol] + H+ [cytosol] + Isethionate [cytosol]. Isethionate transport via ABC system, encoded by 1582__SBML_DOT0SBML_DOT__peg_._2533.
- H2O [cytosol] + ATP [cytosol] + butanesulfonate [extracellular] -> ADP [cytosol] + Phosphate [cytosol] + H+ [cytosol] + butanesulfonate [cytosol]. butanesulfonate transport via ABC system, encoded by 1582__SBML_DOT0SBML_DOT__peg_._2533.
- L-Lysine [extracellular] + H+ [extracellular] <-> L-Lysine [cytosol] + H+ [cytosol]. L-lysine reversible transport via proton symport, encoded by 1582__SBML_DOT0SBML_DOT__peg_._1309 or 1582__SBML_DOT0SBML_DOT__peg_._2447.
- H2O [cytosol] + ATP [cytosol] + BET [extracellular] -> ADP [cytosol] + Phosphate [cytosol] + H+ [cytosol] + BET [cytosol]. Glycine betaine transport via ABC system (EC 3.A.1.12.-), encoded by ((1582__SBML_DOT0SBML_DOT__peg_._1013 or 1582__SBML_DOT0SBML_DOT__peg_._1912 or 1582__SBML_DOT0SBML_DOT__peg_._2668 or 1582__SBML_DOT0SBML_DOT__peg_._3006 or 1582__SBML_DOT0SBML_DOT__peg_._916) and (1582__SBML_DOT0SBML_DOT__peg_._1013 or 1582__SBML_DOT0SBML_DOT__peg_._1913 or 1582__SBML_DOT0SBML_DOT__peg_._2668 or 1582__SBML_DOT0SBML_DOT__peg_._3006 or 1582__SBML_DOT0SBML_DOT__peg_._916) and (1582__SBML_DOT0SBML_DOT__peg_._1014 or 1582__SBML_DOT0SBML_DOT__peg_._1911 or 1582__SBML_DOT0SBML_DOT__peg_._3005)) or (1582__SBML_DOT0SBML_DOT__peg_._1014 or 1582__SBML_DOT0SBML_DOT__peg_._1911 or 1582__SBML_DOT0SBML_DOT__peg_._3005).
- H2O [cytosol] + ATP [cytosol] + Gly-Tyr [extracellular] -> ADP [cytosol] + Phosphate [cytosol] + H+ [cytosol] + Gly-Tyr [cytosol]. Gly-Try ABC transporters (EC 3.A.1.5.-), encoded by (1582__SBML_DOT0SBML_DOT__peg_._1229 or 1582__SBML_DOT0SBML_DOT__peg_._1356 or 1582__SBML_DOT0SBML_DOT__peg_._697) or (1582__SBML_DOT0SBML_DOT__peg_._1231 or 1582__SBML_DOT0SBML_DOT__peg_._1359 or 1582__SBML_DOT0SBML_DOT__peg_._695) or (1582__SBML_DOT0SBML_DOT__peg_._1228 or 1582__SBML_DOT0SBML_DOT__peg_._1357 or 1582__SBML_DOT0SBML_DOT__peg_._696) or (1582__SBML_DOT0SBML_DOT__peg_._1232 or 1582__SBML_DOT0SBML_DOT__peg_._2822 or 1582__SBML_DOT0SBML_DOT__peg_._555 or 1582__SBML_DOT0SBML_DOT__peg_._693 or 1582__SBML_DOT0SBML_DOT__peg_._782 or 1582__SBML_DOT0SBML_DOT__peg_._985).
- H2O [cytosol] + ATP [cytosol] + fe3 [extracellular] -> ADP [cytosol] + Phosphate [cytosol] + H+ [cytosol] + fe3 [cytosol]. ATP phosphohydrolase (ferric-ion-transporting) (EC 3.6.3.30, 7.2.2.e), no gene assigned.
- H+ [cytosol] + Na+ [extracellular] <-> H+ [extracellular] + Na+ [cytosol]. Proton sodium antiport, encoded by 1582__SBML_DOT0SBML_DOT__peg_._276 or 1582__SBML_DOT0SBML_DOT__peg_._1557 or 1582__SBML_DOT0SBML_DOT__peg_._1557.
- Mn2+ [extracellular] + H+ [extracellular] -> Mn2+ [cytosol] + H+ [cytosol]. manganese transport in via proton symport (EC 2.A.55.-.-), encoded by 1582__SBML_DOT0SBML_DOT__peg_._1658 or 1582__SBML_DOT0SBML_DOT__peg_._2338 or 1582__SBML_DOT0SBML_DOT__peg_._2575.
- Co2+ [cytosol] <-> Co2+ [extracellular]. cobalt transport in/out via permease (no H+), encoded by 1582__SBML_DOT0SBML_DOT__peg_._2335 or 1582__SBML_DOT0SBML_DOT__peg_._260 or 1582__SBML_DOT0SBML_DOT__peg_._37.
- H2O [cytosol] + ATP [cytosol] + ARSENOBETAINE [extracellular] -> ADP [cytosol] + Phosphate [cytosol] + H+ [cytosol] + ARSENOBETAINE [cytosol]. arsenobetaine transport in via ABC system, encoded by (1582__SBML_DOT0SBML_DOT__peg_._1013 or 1582__SBML_DOT0SBML_DOT__peg_._1912 or 1582__SBML_DOT0SBML_DOT__peg_._2668 or 1582__SBML_DOT0SBML_DOT__peg_._3006 or 1582__SBML_DOT0SBML_DOT__peg_._916) and (1582__SBML_DOT0SBML_DOT__peg_._1013 or 1582__SBML_DOT0SBML_DOT__peg_._1913 or 1582__SBML_DOT0SBML_DOT__peg_._2668 or 1582__SBML_DOT0SBML_DOT__peg_._3006 or 1582__SBML_DOT0SBML_DOT__peg_._916) and (1582__SBML_DOT0SBML_DOT__peg_._1014 or 1582__SBML_DOT0SBML_DOT__peg_._1911 or 1582__SBML_DOT0SBML_DOT__peg_._3005).
- H2O [cytosol] + ATP [cytosol] + L-Methionine S-oxide [extracellular] -> ADP [cytosol] + Phosphate [cytosol] + H+ [cytosol] + L-Methionine S-oxide [cytosol]. L-methionine S-oxide transport via ABC system, encoded by (1582__SBML_DOT0SBML_DOT__peg_._2400 or 1582__SBML_DOT0SBML_DOT__peg_._811 or 1582__SBML_DOT0SBML_DOT__peg_._814) and 1582__SBML_DOT0SBML_DOT__peg_._809.
- H2O [cytosol] + ATP [cytosol] + Hg2+ [cytosol] -> ADP [cytosol] + Phosphate [cytosol] + H+ [cytosol] + Hg2+ [extracellular]. Mercury (Hg+2) ABC transporter, encoded by 1582__SBML_DOT0SBML_DOT__peg_._1095 or 1582__SBML_DOT0SBML_DOT__peg_._2472 or 1582__SBML_DOT0SBML_DOT__peg_._457 or 1582__SBML_DOT0SBML_DOT__peg_._510.
- H2O [cytosol] + ATP [cytosol] + Ala-Leu [extracellular] -> ADP [cytosol] + Phosphate [cytosol] + H+ [cytosol] + Ala-Leu [cytosol]. oligopeptide-transporting ATPase (EC 3.6.3.23, 3.A.1.5.-), encoded by (1582__SBML_DOT0SBML_DOT__peg_._1229 or 1582__SBML_DOT0SBML_DOT__peg_._1356 or 1582__SBML_DOT0SBML_DOT__peg_._697) or (1582__SBML_DOT0SBML_DOT__peg_._1231 or 1582__SBML_DOT0SBML_DOT__peg_._1359 or 1582__SBML_DOT0SBML_DOT__peg_._695) or (1582__SBML_DOT0SBML_DOT__peg_._1228 or 1582__SBML_DOT0SBML_DOT__peg_._1357 or 1582__SBML_DOT0SBML_DOT__peg_._696) or (1582__SBML_DOT0SBML_DOT__peg_._1232 or 1582__SBML_DOT0SBML_DOT__peg_._2822 or 1582__SBML_DOT0SBML_DOT__peg_._555 or 1582__SBML_DOT0SBML_DOT__peg_._693 or 1582__SBML_DOT0SBML_DOT__peg_._782 or 1582__SBML_DOT0SBML_DOT__peg_._985).
- H2O [cytosol] + ATP [cytosol] + L-Cysteate [extracellular] -> ADP [cytosol] + Phosphate [cytosol] + H+ [cytosol] + L-Cysteate [cytosol]. cysteate transport via ABC system, encoded by 1582__SBML_DOT0SBML_DOT__peg_._2533.
- H2O [cytosol] + ATP [cytosol] + gly-asp-L [extracellular] -> ADP [cytosol] + Phosphate [cytosol] + H+ [cytosol] + gly-asp-L [cytosol]. oligopeptide-transporting ATPase (EC 3.6.3.23), encoded by (1582__SBML_DOT0SBML_DOT__peg_._1229 or 1582__SBML_DOT0SBML_DOT__peg_._1356 or 1582__SBML_DOT0SBML_DOT__peg_._697) or (1582__SBML_DOT0SBML_DOT__peg_._1231 or 1582__SBML_DOT0SBML_DOT__peg_._1359 or 1582__SBML_DOT0SBML_DOT__peg_._695) or (1582__SBML_DOT0SBML_DOT__peg_._1228 or 1582__SBML_DOT0SBML_DOT__peg_._1357 or 1582__SBML_DOT0SBML_DOT__peg_._696) or (1582__SBML_DOT0SBML_DOT__peg_._1232 or 1582__SBML_DOT0SBML_DOT__peg_._2822 or 1582__SBML_DOT0SBML_DOT__peg_._555 or 1582__SBML_DOT0SBML_DOT__peg_._693 or 1582__SBML_DOT0SBML_DOT__peg_._782 or 1582__SBML_DOT0SBML_DOT__peg_._985).
- H2O [cytosol] + ATP [cytosol] + MOPS [extracellular] -> ADP [cytosol] + Phosphate [cytosol] + H+ [cytosol] + MOPS [cytosol]. MOPS transport via ABC system, encoded by 1582__SBML_DOT0SBML_DOT__peg_._2533.
- 0.5 O2 [cytosol] + 2 H+ [cytosol] + Menaquinol 8 [cytosol] -> H2O [cytosol] + 2 H+ [extracellular] + Menaquinone 8 [cytosol]. cytochrome oxidase bd (menaquinol-8: 2 protons), encoded by (1582__SBML_DOT0SBML_DOT__peg_._2177 or 1582__SBML_DOT0SBML_DOT__peg_._2757 or 1582__SBML_DOT0SBML_DOT__peg_._2758) or (1582__SBML_DOT0SBML_DOT__peg_._2178 or 1582__SBML_DOT0SBML_DOT__peg_._2757 or 1582__SBML_DOT0SBML_DOT__peg_._2758).
- H2O [cytosol] + ATP [cytosol] + crotonobetaine [extracellular] -> ADP [cytosol] + Phosphate [cytosol] + H+ [cytosol] + crotonobetaine [cytosol]. Crotono-betaine ABC transport, encoded by (1582__SBML_DOT0SBML_DOT__peg_._1013 or 1582__SBML_DOT0SBML_DOT__peg_._1912 or 1582__SBML_DOT0SBML_DOT__peg_._2668 or 1582__SBML_DOT0SBML_DOT__peg_._3006 or 1582__SBML_DOT0SBML_DOT__peg_._916) and (1582__SBML_DOT0SBML_DOT__peg_._1013 or 1582__SBML_DOT0SBML_DOT__peg_._1913 or 1582__SBML_DOT0SBML_DOT__peg_._2668 or 1582__SBML_DOT0SBML_DOT__peg_._3006 or 1582__SBML_DOT0SBML_DOT__peg_._916) and (1582__SBML_DOT0SBML_DOT__peg_._1014 or 1582__SBML_DOT0SBML_DOT__peg_._1911 or 1582__SBML_DOT0SBML_DOT__peg_._3005).
- H2O [cytosol] + ATP [cytosol] + Sulfoacetate [extracellular] -> ADP [cytosol] + Phosphate [cytosol] + H+ [cytosol] + Sulfoacetate [cytosol]. sulfoacetate transport via ABC system, encoded by 1582__SBML_DOT0SBML_DOT__peg_._2533.
- H2O [cytosol] + ATP [cytosol] + gly-pro-L [extracellular] -> ADP [cytosol] + Phosphate [cytosol] + H+ [cytosol] + gly-pro-L [cytosol]. Dipeptide transport via ABC system (gly-pro-L) (EC 3.A.1.5.-), encoded by (1582__SBML_DOT0SBML_DOT__peg_._1229 or 1582__SBML_DOT0SBML_DOT__peg_._1356 or 1582__SBML_DOT0SBML_DOT__peg_._697) or (1582__SBML_DOT0SBML_DOT__peg_._1231 or 1582__SBML_DOT0SBML_DOT__peg_._1359 or 1582__SBML_DOT0SBML_DOT__peg_._695) or (1582__SBML_DOT0SBML_DOT__peg_._1228 or 1582__SBML_DOT0SBML_DOT__peg_._1357 or 1582__SBML_DOT0SBML_DOT__peg_._696) or (1582__SBML_DOT0SBML_DOT__peg_._1232 or 1582__SBML_DOT0SBML_DOT__peg_._2822 or 1582__SBML_DOT0SBML_DOT__peg_._555 or 1582__SBML_DOT0SBML_DOT__peg_._693 or 1582__SBML_DOT0SBML_DOT__peg_._782 or 1582__SBML_DOT0SBML_DOT__peg_._985).
- H2O [cytosol] + ATP [cytosol] + Maltohexaose [extracellular] -> ADP [cytosol] + Phosphate [cytosol] + H+ [cytosol] + Maltohexaose [cytosol]. maltohexaose transport via ABC system, encoded by 1582__SBML_DOT0SBML_DOT__peg_._117.
- H2O [cytosol] + ATP [cytosol] + Gly-Leu [extracellular] -> ADP [cytosol] + Phosphate [cytosol] + H+ [cytosol] + Gly-Leu [cytosol]. Gly-Leu ABC transporters (EC 3.A.1.5.-), encoded by (1582__SBML_DOT0SBML_DOT__peg_._1229 or 1582__SBML_DOT0SBML_DOT__peg_._1356 or 1582__SBML_DOT0SBML_DOT__peg_._697) or (1582__SBML_DOT0SBML_DOT__peg_._1231 or 1582__SBML_DOT0SBML_DOT__peg_._1359 or 1582__SBML_DOT0SBML_DOT__peg_._695) or (1582__SBML_DOT0SBML_DOT__peg_._1228 or 1582__SBML_DOT0SBML_DOT__peg_._1357 or 1582__SBML_DOT0SBML_DOT__peg_._696) or (1582__SBML_DOT0SBML_DOT__peg_._1232 or 1582__SBML_DOT0SBML_DOT__peg_._2822 or 1582__SBML_DOT0SBML_DOT__peg_._555 or 1582__SBML_DOT0SBML_DOT__peg_._693 or 1582__SBML_DOT0SBML_DOT__peg_._782 or 1582__SBML_DOT0SBML_DOT__peg_._985).
- H2O [cytosol] + ATP [cytosol] + Mn2+ [extracellular] -> ADP [cytosol] + Phosphate [cytosol] + Mn2+ [cytosol] + H+ [cytosol]. ABC-type manganese permease complex (EC 3.6.3.35, 3.A.1.15.-, 7.2.2.c), encoded by 1582__SBML_DOT0SBML_DOT__peg_._2565 and 1582__SBML_DOT0SBML_DOT__peg_._2566 and 1582__SBML_DOT0SBML_DOT__peg_._2567.
- O2 [extracellular] <-> O2 [cytosol]. O2 transport via diffusion, no gene assigned.
- H2O [cytosol] + ATP [cytosol] + gly-glu-L [extracellular] -> ADP [cytosol] + Phosphate [cytosol] + H+ [cytosol] + gly-glu-L [cytosol]. Dipeptide transport via ABC system (gly-glu), encoded by (1582__SBML_DOT0SBML_DOT__peg_._1229 or 1582__SBML_DOT0SBML_DOT__peg_._1356 or 1582__SBML_DOT0SBML_DOT__peg_._697) or (1582__SBML_DOT0SBML_DOT__peg_._1231 or 1582__SBML_DOT0SBML_DOT__peg_._1359 or 1582__SBML_DOT0SBML_DOT__peg_._695) or (1582__SBML_DOT0SBML_DOT__peg_._1228 or 1582__SBML_DOT0SBML_DOT__peg_._1357 or 1582__SBML_DOT0SBML_DOT__peg_._696) or (1582__SBML_DOT0SBML_DOT__peg_._1232 or 1582__SBML_DOT0SBML_DOT__peg_._2822 or 1582__SBML_DOT0SBML_DOT__peg_._555 or 1582__SBML_DOT0SBML_DOT__peg_._693 or 1582__SBML_DOT0SBML_DOT__peg_._782 or 1582__SBML_DOT0SBML_DOT__peg_._985).
- H2O [cytosol] + ATP [cytosol] + methanesulfonate [extracellular] -> ADP [cytosol] + Phosphate [cytosol] + H+ [cytosol] + methanesulfonate [cytosol]. methanesulfonate transport via ABC system, encoded by 1582__SBML_DOT0SBML_DOT__peg_._2533.
- H2O [cytosol] + ATP [cytosol] + Ala-Gln [extracellular] -> ADP [cytosol] + Phosphate [cytosol] + H+ [cytosol] + Ala-Gln [cytosol]. oligopeptide-transporting ATPase (EC 3.6.3.23, 3.A.1.5.-), encoded by (1582__SBML_DOT0SBML_DOT__peg_._1229 or 1582__SBML_DOT0SBML_DOT__peg_._1356 or 1582__SBML_DOT0SBML_DOT__peg_._697) or (1582__SBML_DOT0SBML_DOT__peg_._1231 or 1582__SBML_DOT0SBML_DOT__peg_._1359 or 1582__SBML_DOT0SBML_DOT__peg_._695) or (1582__SBML_DOT0SBML_DOT__peg_._1228 or 1582__SBML_DOT0SBML_DOT__peg_._1357 or 1582__SBML_DOT0SBML_DOT__peg_._696) or (1582__SBML_DOT0SBML_DOT__peg_._1232 or 1582__SBML_DOT0SBML_DOT__peg_._2822 or 1582__SBML_DOT0SBML_DOT__peg_._555 or 1582__SBML_DOT0SBML_DOT__peg_._693 or 1582__SBML_DOT0SBML_DOT__peg_._782 or 1582__SBML_DOT0SBML_DOT__peg_._985).
- H+ [extracellular] + Uracil [extracellular] <-> H+ [cytosol] + Uracil [cytosol]. Uracil permease (EC 2.A.40.-.-), encoded by 1582__SBML_DOT0SBML_DOT__peg_._1864.
- H2O [cytosol] + ATP [cytosol] + L-Glutamine [extracellular] -> ADP [cytosol] + Phosphate [cytosol] + L-Glutamine [cytosol] + H+ [cytosol]. ATP phosphohydrolase (polar-amino-acid-importing) (EC 3.6.3.21, 7.4.2.1), encoded by 1582__SBML_DOT0SBML_DOT__peg_._2009 or 1582__SBML_DOT0SBML_DOT__peg_._2686.
- H2O [cytosol] + ATP [cytosol] + met-L-ala-L [extracellular] -> ADP [cytosol] + Phosphate [cytosol] + H+ [cytosol] + met-L-ala-L [cytosol]. Dipeptide transport via ABC system (met-ala) (EC 3.A.1.5.-), encoded by (1582__SBML_DOT0SBML_DOT__peg_._1229 or 1582__SBML_DOT0SBML_DOT__peg_._1356 or 1582__SBML_DOT0SBML_DOT__peg_._697) or (1582__SBML_DOT0SBML_DOT__peg_._1231 or 1582__SBML_DOT0SBML_DOT__peg_._1359 or 1582__SBML_DOT0SBML_DOT__peg_._695) or (1582__SBML_DOT0SBML_DOT__peg_._1228 or 1582__SBML_DOT0SBML_DOT__peg_._1357 or 1582__SBML_DOT0SBML_DOT__peg_._696) or (1582__SBML_DOT0SBML_DOT__peg_._1232 or 1582__SBML_DOT0SBML_DOT__peg_._2822 or 1582__SBML_DOT0SBML_DOT__peg_._555 or 1582__SBML_DOT0SBML_DOT__peg_._693 or 1582__SBML_DOT0SBML_DOT__peg_._782 or 1582__SBML_DOT0SBML_DOT__peg_._985).
- H2O [cytosol] + ATP [cytosol] + gly-asn-L [extracellular] -> ADP [cytosol] + Phosphate [cytosol] + H+ [cytosol] + gly-asn-L [cytosol]. Dipeptide transport via ABC system (gly-asn) (EC 3.A.1.5.-), encoded by (1582__SBML_DOT0SBML_DOT__peg_._1229 or 1582__SBML_DOT0SBML_DOT__peg_._1356 or 1582__SBML_DOT0SBML_DOT__peg_._697) or (1582__SBML_DOT0SBML_DOT__peg_._1231 or 1582__SBML_DOT0SBML_DOT__peg_._1359 or 1582__SBML_DOT0SBML_DOT__peg_._695) or (1582__SBML_DOT0SBML_DOT__peg_._1228 or 1582__SBML_DOT0SBML_DOT__peg_._1357 or 1582__SBML_DOT0SBML_DOT__peg_._696) or (1582__SBML_DOT0SBML_DOT__peg_._1232 or 1582__SBML_DOT0SBML_DOT__peg_._2822 or 1582__SBML_DOT0SBML_DOT__peg_._555 or 1582__SBML_DOT0SBML_DOT__peg_._693 or 1582__SBML_DOT0SBML_DOT__peg_._782 or 1582__SBML_DOT0SBML_DOT__peg_._985).
- K+ [extracellular] <-> K+ [cytosol]. Potassium uptake (EC 1.A.1.-.-), encoded by 1582__SBML_DOT0SBML_DOT__peg_._327.
- H2O [cytosol] + ATP [cytosol] + Ala-His [extracellular] -> ADP [cytosol] + Phosphate [cytosol] + H+ [cytosol] + Ala-His [cytosol]. oligopeptide-transporting ATPase (EC 3.6.3.23, 3.A.1.5.-), encoded by (1582__SBML_DOT0SBML_DOT__peg_._1229 or 1582__SBML_DOT0SBML_DOT__peg_._1356 or 1582__SBML_DOT0SBML_DOT__peg_._697) or (1582__SBML_DOT0SBML_DOT__peg_._1231 or 1582__SBML_DOT0SBML_DOT__peg_._1359 or 1582__SBML_DOT0SBML_DOT__peg_._695) or (1582__SBML_DOT0SBML_DOT__peg_._1228 or 1582__SBML_DOT0SBML_DOT__peg_._1357 or 1582__SBML_DOT0SBML_DOT__peg_._696) or (1582__SBML_DOT0SBML_DOT__peg_._1232 or 1582__SBML_DOT0SBML_DOT__peg_._2822 or 1582__SBML_DOT0SBML_DOT__peg_._555 or 1582__SBML_DOT0SBML_DOT__peg_._693 or 1582__SBML_DOT0SBML_DOT__peg_._782 or 1582__SBML_DOT0SBML_DOT__peg_._985).
- H2O [cytosol] + ATP [cytosol] + Thiamin [extracellular] -> ADP [cytosol] + Phosphate [cytosol] + H+ [cytosol] + Thiamin [cytosol]. thiamine transport via ABC system (EC 7.6.2.p), encoded by 1582__SBML_DOT0SBML_DOT__peg_._990 and 1582__SBML_DOT0SBML_DOT__peg_._991.
- H+ [extracellular] + L-Inositol [extracellular] <-> H+ [cytosol] + L-Inositol [cytosol]. Myo-inositol transporter 1, encoded by 1582__SBML_DOT0SBML_DOT__peg_._1081 or 1582__SBML_DOT0SBML_DOT__peg_._605.
- CO2 [extracellular] <-> CO2 [cytosol]. CO2 transporter via diffusion, no gene assigned.
- Nicotinamide ribonucleotide [extracellular] -> Nicotinamide ribonucleotide [cytosol]. NMN permease, no gene assigned.
- PAN [extracellular] + Na+ [extracellular] -> PAN [cytosol] + Na+ [cytosol]. Pantothenate sodium symporter, no gene assigned.
- H+ [extracellular] + Folate [extracellular] -> H+ [cytosol] + Folate [cytosol]. folate transport via proton simport, no gene assigned.
- Menaquinone 7 [extracellular] -> Menaquinone 7 [cytosol]. Menaquinone transport, no gene assigned.
- L-Arginine [extracellular] + H+ [extracellular] -> L-Arginine [cytosol] + H+ [cytosol]. ARGt2, no gene assigned.
- L-Tryptophan [extracellular] + H+ [extracellular] -> L-Tryptophan [cytosol] + H+ [cytosol]. L-tryptophan transport in via proton symport (EC 2.A.3.1.-), no gene assigned.
- Sulfate [extracellular] + H+ [extracellular] -> Sulfate [cytosol] + H+ [cytosol]. sulfate transport in via proton symport (EC 2.A.53.-.-), no gene assigned.
- Ca2+ [extracellular] + H+ [cytosol] -> Ca2+ [cytosol] + H+ [extracellular]. calcium transport in/out via proton antiporter (EC 2.A.19.-.-), no gene assigned.
- Cl- [extracellular] -> Cl- [cytosol]. chlorideion transport out via diffusion, no gene assigned.
- H2O [cytosol] + ATP [cytosol] + Heme [extracellular] -> ADP [cytosol] + Phosphate [cytosol] + Heme [cytosol] + H+ [cytosol]. Heme transport via ABC system, no gene assigned.
- H+ [extracellular] + ocdca [extracellular] -> H+ [cytosol] + ocdca [cytosol]. Octadecanoate transport via proton symport, no gene assigned.
- NAD [cytosol] + 2.8 H+ [extracellular] + 2-Demethylmenaquinol 8 [cytosol] -> NADH [cytosol] + 3.8 H+ [cytosol] + 2-Demethylmenaquinone 8 [cytosol]. NADH dehydrogenase (demethylmenaquinone-8 & 2.8 protons) (EC 1.6.5.3), no gene assigned.
- H+ [extracellular] + L-Isoleucine [extracellular] -> H+ [cytosol] + L-Isoleucine [cytosol]. Branched chain amino acid:H+ symporter (Isoleucine), no gene assigned.
- H2O [cytosol] + ATP [cytosol] + Spermidine [extracellular] -> ADP [cytosol] + Phosphate [cytosol] + H+ [cytosol] + Spermidine [cytosol]. spermidine transport via ABC system (EC 3.6.3.31), no gene assigned.
- H+ [extracellular] + L-Valine [extracellular] -> H+ [cytosol] + L-Valine [cytosol]. L-valine transport in via proton symport, no gene assigned.
- H2O [cytosol] + ATP [cytosol] + Cu2+ [extracellular] -> ADP [cytosol] + Phosphate [cytosol] + Cu2+ [cytosol] + H+ [cytosol]. Copper transport via ABC system, encoded by 1582__SBML_DOT0SBML_DOT__peg_._1095 or 1582__SBML_DOT0SBML_DOT__peg_._2472 or 1582__SBML_DOT0SBML_DOT__peg_._457 or 1582__SBML_DOT0SBML_DOT__peg_._510.
- H2O [cytosol] + ATP [cytosol] + Cu2+ [cytosol] -> ADP [cytosol] + Phosphate [cytosol] + Cu2+ [extracellular] + H+ [cytosol]. Copper-transporting ATPase (EC 3.6.3.-, 3.6.3.4, 3.A.3.-.-), encoded by 1582__SBML_DOT0SBML_DOT__peg_._1095 or 1582__SBML_DOT0SBML_DOT__peg_._2472 or 1582__SBML_DOT0SBML_DOT__peg_._457 or 1582__SBML_DOT0SBML_DOT__peg_._510.
- H2O [cytosol] + ATP [cytosol] + Mg [extracellular] -> ADP [cytosol] + Phosphate [cytosol] + H+ [cytosol] + Mg [cytosol]. Mg2+-importing ATPase (EC 3.6.3.2, 7.2.2.m), no gene assigned.
- Mg [cytosol] <-> Mg [extracellular]. magnesium transport in/out via permease (no H+) (EC 1.A.35.-.-), encoded by 1582__SBML_DOT0SBML_DOT__peg_._2335 or 1582__SBML_DOT0SBML_DOT__peg_._260 or 1582__SBML_DOT0SBML_DOT__peg_._37.
- H2O [cytosol] + ATP [cytosol] + D-Ribose [extracellular] -> ADP [cytosol] + Phosphate [cytosol] + H+ [cytosol] + D-Ribose [cytosol]. monosaccharide-transporting ATPase (EC 3.6.3.17), encoded by 1582__SBML_DOT0SBML_DOT__peg_._1006 and 1582__SBML_DOT0SBML_DOT__peg_._1007 and 1582__SBML_DOT0SBML_DOT__peg_._1008.
- H2O [cytosol] + ATP [cytosol] + D-Ribose [cytosol] -> ADP [cytosol] + Phosphate [cytosol] + H+ [cytosol] + D-Ribose [extracellular]. D-ribose transport out via ABC system (EC 3.A.1.2.-), encoded by 1582__SBML_DOT0SBML_DOT__peg_._1006 and 1582__SBML_DOT0SBML_DOT__peg_._1007 and 1582__SBML_DOT0SBML_DOT__peg_._1008.